Cardiolipin Biosynthesis CL(16:0/22:6(4Z,7Z,10Z,13Z,16Z,19Z)/22:6(4Z,7Z,10Z,13Z,16Z,19Z)/18:0) (SMP0027482, PW028359)

Organism: Homo sapiens
Category: Metabolic

Reactions and transport
1. NADH + Dihydroxyacetone phosphate + Hydrogen Ion => NAD + Glycerol 3-phosphate; catalyst: Glycerol-3-phosphate dehydrogenase [NAD(+)], cytoplasmic (GPD1)
2. Palmityl-CoA + Glycerol 3-phosphate => Coenzyme A + LPA(16:0/0:0); catalyst: Glycerol-3-phosphate acyltransferase 1, mitochondrial (GPAM)
3. Docosahexaenoyl-CoA + LPA(16:0/0:0) => Coenzyme A + PA(16:0/22:6(4Z,7Z,10Z,13Z,16Z,19Z)); catalyst: 1-acyl-sn-glycerol-3-phosphate acyltransferase epsilon (AGPAT5)
4. Cytidine triphosphate + PA(16:0/22:6(4Z,7Z,10Z,13Z,16Z,19Z)) => CDP-DG(16:0/22:6(4Z,7Z,10Z,13Z,16Z,19Z)) + Pyrophosphate; catalyst: Phosphatidate cytidylyltransferase 2 (CDS2); EC 2.7.7.41
5. CDP-DG(16:0/22:6(4Z,7Z,10Z,13Z,16Z,19Z)) + Glycerol 3-phosphate => Cytidine monophosphate + PGP(16:0/22:6(4Z,7Z,10Z,13Z,16Z,19Z)); catalyst: CDP-diacylglycerol--glycerol-3-phosphate 3-phosphatidyltransferase, mitochondrial (PGS1); EC 2.7.8.5
6. Water + PGP(16:0/22:6(4Z,7Z,10Z,13Z,16Z,19Z)) => PG(16:0/22:6(4Z,7Z,10Z,13Z,16Z,19Z)) + Phosphate; catalyst: Phosphatidylglycerophosphatase and protein-tyrosine phosphatase 1 (PTPMT1)
7. PG(16:0/22:6(4Z,7Z,10Z,13Z,16Z,19Z)) + CDP-DG(22:6(4Z,7Z,10Z,13Z,16Z,19Z)/18:0) => Cytidine monophosphate + CL(16:0/22:6(4Z,7Z,10Z,13Z,16Z,19Z)/22:6(4Z,7Z,10Z,13Z,16Z,19Z)/18:0); catalyst: Cardiolipin synthase (CRLS1)

Linked pathways
Glycolysis via Dihydroxyacetone phosphate

Proteins
Phosphatidate cytidylyltransferase 2 (CDS2, O95674); Cardiolipin synthase (CRLS1, Q9UJA2); CDP-diacylglycerol--glycerol-3-phosphate 3-phosphatidyltransferase, mitochondrial (PGS1, Q32NB8); Glycerol-3-phosphate acyltransferase 1, mitochondrial (GPAM, Q9HCL2); Glycerol-3-phosphate dehydrogenase [NAD(+)], cytoplasmic (GPD1, P21695); Phosphatidylglycerophosphatase and protein-tyrosine phosphatase 1 (PTPMT1, Q8WUK0); 1-acyl-sn-glycerol-3-phosphate acyltransferase epsilon (AGPAT5, Q9NUQ2)

Metabolites
CDP-DG(16:0/22:6(4Z,7Z,10Z,13Z,16Z,19Z)); CDP-DG(22:6(4Z,7Z,10Z,13Z,16Z,19Z)/18:0); CL(16:0/22:6(4Z,7Z,10Z,13Z,16Z,19Z)/22:6(4Z,7Z,10Z,13Z,16Z,19Z)/18:0); Coenzyme A; Cytidine monophosphate; Cytidine triphosphate; Dihydroxyacetone phosphate; Docosahexaenoyl-CoA; Glycerol 3-phosphate; Hydrogen Ion; LPA(16:0/0:0); NAD; NADH; PA(16:0/22:6(4Z,7Z,10Z,13Z,16Z,19Z)); PG(16:0/22:6(4Z,7Z,10Z,13Z,16Z,19Z)); PGP(16:0/22:6(4Z,7Z,10Z,13Z,16Z,19Z)); Palmityl-CoA; Phosphate; Pyrophosphate; Water

Summary
Cardiolipin (CL) is an important component of the inner mitochondrial membrane where it constitutes about 20% of the total lipid composition. It is essential for the optimal function of numerous enzymes that are involved in mitochondrial energy metabolism. (Wikipedia) Cardiolipin biosynthesis occurs mainly in the mitochondria, but there also exists an alternative synthesis route for CDP-diacylglycerol that takes place in the endoplasmic reticulum. This second route may supplement this pathway. All membrane-localized enzymes are coloured dark green in the image. First, dihydroxyacetone phosphate (or glycerone phosphate) from glycolysis is used by the cytosolic enzyme glycerol-3-phosphate dehydrogenase [NAD(+)] to synthesize sn-glycerol 3-phosphate. Second, the mitochondrial outer membrane enzyme glycerol-3-phosphate acyltransferase esterifies an acyl-group to the sn-1 position of sn-glycerol 3-phosphate to form 1-acyl-sn-glycerol 3-phosphate (lysophosphatidic acid or LPA). Third, the enzyme 1-acyl-sn-glycerol-3-phosphate acyltransferase converts LPA into phosphatidic acid (PA or 1,2-diacyl-sn-glycerol 3-phosphate) by esterifying an acyl-group to the sn-2 position of the glycerol backbone. PA is then transferred to the inner mitochondrial membrane to continue cardiolipin synthesis. Fourth, magnesium-dependent phosphatidate cytidylyltransferase catalyzes the conversion of PA into CDP-diacylglycerol. Fifth, CDP-diacylglycerol--glycerol-3-phosphate 3-phosphatidyltransferase synthesizes phosphatidylglycerophosphate (PGP). Sixth, phosphatidylglycerophosphatase and protein-tyrosine phosphatase dephosphorylates PGP to form phosphatidylglycerol (PG). Last, cardiolipin synthase catalyzes the synthesis of cardiolipin by transferring a phosphatidyl group from a second CDP-diacylglycerol to PG. It requires a divalent metal cation cofactor.

References
PMID 16678169, PMID 21173190, PMID 22409430, PMID 18238778, PMID 16460752, PMID 24549054, PMID 7772607, PMID 14702039, PMID 17974005